Cyanoamino acid metabolism in [Clostridium] innocuum (metagenomic species pangenome msp_0103)
Subsystem of Gut microbiome atlas model msp_0103, a genome-scale metabolic model of [Clostridium] innocuum (metagenomic species pangenome msp_0103). It holds 4 reactions.
The model file names no subsystems; reactions are grouped by the subsystem or pathway that their identifiers have in BiGG, VMH, KEGG or MetaCyc, so a group may be only a fragment of its pathway.

reaction | equation | compartment | EC | gene rule | PMID
rxn02139: amygdalin beta-glucosidase | H2O + (R)-Amygdalin → D-Glucose + (R)-Prunasin | cytosol | 3.2.1.117 | - | -
rxn01860: (R)-Prunasin beta-D-glucohydrolase | H2O + (R)-Prunasin → D-Glucose + Mandelonitrile | cytosol | 3.2.1.118 | - | -
rxn02791: (5-Glutamyl)-peptide:amino-acid 5-glutamyltransferase | L-Glutamate + L-3-Cyanoalanine ⇌ H2O + gamma-Glutamyl-beta-cyanoalanine | cytosol | 2.3.2.2 | - | -
rxn14123: gamma-Glutamyl-beta-aminopropiononitrile amidohydrolase | L-Glutamate + 3-Aminopropiononitrile ⇌ H2O + gamma-Glutamyl-3-aminopropiononitrile | cytosol | 2.3.2.2 | - | -